2,4,5-trichlorophenoxyacetate degradation in an organism or community that the file does not name
Subsystem of GCA_001077535.2 (dienerlab/2026_strain_course), a genome-scale metabolic model of an organism or community that the file does not name. It holds 3 reactions and 1 gene.

1. 3-oxoadipate:NAD+ oxidoreductase (rxn02141_c0), EC 1.3.1.32
   H+ + NADH + Maleylacetate => NAD + 3-Oxoadipate  (cytosol)
   Genes: CP011968_1_621
   KEGG R02988; MetaNetX MNXR107871

2. 3-oxoadipate:NADP+ oxidoreductase (rxn02142_c0), EC 1.3.1.32
   H+ + NADPH + Maleylacetate => NADP + 3-Oxoadipate  (cytosol)
   Genes: CP011968_1_621
   KEGG R02989; MetaNetX MNXR107872

3. maleylacetate reductase (rxn16086_c0), EC 1.3.1.32
   H+ + NADH + 5-Methylmaleylacetate => NAD + 2-Methyl-3-oxoadipate  (cytosol)
   Genes: CP011968_1_621